Lactobacillus plantarum strain Nizo2889 (Tjmoutinho/Lactobacillus): genome-scale metabolic model of Lactiplantibacillus plantarum
File 1590.221.xml in the GitHub repository Tjmoutinho/Lactobacillus.

The model has 1125 reactions, 1167 metabolites and 662 genes. Metabolites by compartment: cytosol 1065, extracellular 102.
The model file names no subsystems; reactions are grouped by the subsystem or pathway that their identifiers have in BiGG, VMH, KEGG or MetaCyc, so a group may be only a fragment of its pathway.

Subsystems (reactions, genes):
- Reactions with no subsystem: 288, 248
- Transport: 107, 113
- Exchange and demand reactions: 103, 0
- Purine metabolism: 46, 39
- Pyrimidine metabolism: 42, 39
- Glycolysis / Gluconeogenesis: 22, 43
- Arginine and proline metabolism: 21, 18
- Glycine, serine and threonine metabolism: 21, 29
- Cysteine and methionine metabolism: 18, 18
- Fatty acid biosynthesis: 18, 5
- Porphyrin and chlorophyll metabolism: 17, 4
- Galactose metabolism: 16, 21
- Phenylalanine, tyrosine and tryptophan biosynthesis: 16, 15
- Pentose phosphate pathway: 16, 21
- Histidine metabolism: 15, 15
- Amino sugar and nucleotide sugar metabolism: 15, 19
- Alanine, aspartate and glutamate metabolism: 14, 20
- Pentose and glucuronate interconversions: 13, 18
- Pantothenate and CoA biosynthesis: 11, 8
- One carbon pool by folate: 11, 7
- Folate biosynthesis: 10, 8
- Starch and sucrose metabolism: 10, 15
- Glycerophospholipid metabolism: 10, 10
- Terpenoid backbone biosynthesis: 9, 13
- Pyruvate metabolism: 9, 18
- Fructose and mannose metabolism: 9, 11
- Propanoate metabolism: 8, 13
- Riboflavin metabolism: 8, 6
- Thiamine metabolism: 8, 7
- Glyoxylate and dicarboxylate metabolism: 8, 7
- Nicotinate and nicotinamide metabolism: 8, 9
- Peptidoglycan biosynthesis: 7, 5
- Lysine biosynthesis: 7, 4
- Vitamin B6 metabolism: 7, 4
- Naphthalene degradation: 7, 7
- Ubiquinone and other terpenoid-quinone biosynthesis: 7, 8
- Primary bile acid biosynthesis: 6, 5
- Anthocyanin biosynthesis: 6, 1
- Glutathione metabolism: 5, 5
- Sphingolipid metabolism: 5, 4
- beta-Alanine metabolism: 4, 4
- Streptomycin biosynthesis: 4, 6
- Atrazine degradation: 4, 3
- Steroid biosynthesis: 4, 1
- Retinol metabolism: 4, 7
- Carbon fixation in photosynthetic organisms: 4, 7
- Glycerolipid metabolism: 4, 10
- Methane metabolism: 3, 5
- Phenylalanine metabolism: 3, 4
- Phosphonate and phosphinate metabolism: 3, 3
- Taurine and hypotaurine metabolism: 3, 5
- Geraniol degradation: 3, 1
- Lysine degradation: 3, 2
- Aminobenzoate degradation: 3, 2
- Valine, leucine and isoleucine degradation: 3, 1
- superpathway of chorismate metabolism: 3, 2
- Drug metabolism - cytochrome P450: 3, 6
- Tryptophan metabolism: 3, 2
- D-Glutamine and D-glutamate metabolism: 3, 3
- Limonene and pinene degradation: 2, 1
- Ascorbate and aldarate metabolism: 2, 3
- Inositol phosphate metabolism: 2, 1
- Arachidonic acid metabolism: 2, 1
- Ether lipid metabolism: 2, 1
- Polycyclic aromatic hydrocarbon degradation: 2, 1
- Chloroalkane and chloroalkene degradation: 2, 6
- Fatty Acid Degradation: 2, 6
- D-Alanine metabolism: 2, 2
- Carotenoid biosynthesis: 2, 2
- Glycosphingolipid biosynthesis - ganglio series: 2, 2
- Benzoate degradation: 2, 1
- Zeatin biosynthesis: 2, 1
- Drug metabolism - other enzymes: 2, 2
- Tyrosine metabolism: 2, 11
- Biosynthesis of siderophore group nonribosomal peptides: 1, 1
- S-adenosyl-L-methionine cycle I: 1, 1
- superpathway of purines degradation in plants: 1, 1
- homospermidine biosynthesis: 1, 1
- (aminomethyl)phosphonate degradation: 1, 1
- Tropane, piperidine and pyridine alkaloid biosynthesis: 1, 1
- 2-deoxy-D-glucose 6-phosphate degradation: 1, 1
- pyruvate fermentation to opines: 1, 1
- L-proline biosynthesis II (from arginine): 1, 4
- poly(ribitol phosphate) wall teichoic acid biosynthesis I (B. subtilis): 1, 1
- fructan biosynthesis: 1, 2
- glycerol degradation I: 1, 5
- citrate lyase activation: 1, 1
- Clavulanic acid biosynthesis: 1, 2
- Synthesis and degradation of ketone bodies: 1, 1
- Lipoic acid metabolism: 1, 2
- succinoglycan biosynthesis: 1, 3
- Flavone and flavonol biosynthesis: 1, 2
- Butanoate metabolism: 1, 1
- rubber biosynthesis: 1, 1
- Nitrogen metabolism: 1, 1
- sophoraflavanone G biosynthesis: 1, 1
- galactitol degradation: 1, 1
- glycerol degradation V: 1, 4
- heterolactic fermentation: 1, 2
- ATP biosynthesis: 1, 4
- Citrate cycle (TCA cycle): 1, 1
- Lipopolysaccharide biosynthesis: 1, 1
- superpathway of methylglyoxal degradation: 1, 2
- aerobic respiration I (cytochrome c): 1, 1
- dibenzothiophene desulfurization: 1, 3
- lactose degradation II: 1, 1
- Cyanoamino acid metabolism: 1, 1
- ophiobolin F biosynthesis: 1, 3
- Metabolism of xenobiotics by cytochrome P450: 1, 6
- L-methionine salvage from L-homocysteine: 1, 1
- L-lysine biosynthesis V: 1, 1
- Sesquiterpenoid and triterpenoid biosynthesis: 1, 1
- Styrene degradation: 1, 1
- C5-Branched dibasic acid metabolism: 1, 1
- sedoheptulose bisphosphate bypass: 1, 3
- pentose phosphate pathway (oxidative branch) I: 1, 1
- superpathway of pentose and pentitol degradation: 1, 1
- superpathway of ergosterol biosynthesis I: 1, 0
- L-leucine degradation I: 1, 0
- L-isoleucine degradation I: 1, 0
- enterobacterial common antigen biosynthesis: 1, 0

Biomass reaction GramPositiveBiomass auto biomass: 41.2914 ATP + 0.00793966 NAD + 0.00793966 NADP + 0.00793966 CoA + 0.00793966 FAD + 0.00793966 Pyridoxal phosphate + 0.00793966 S-Adenosyl-L-methionine + 0.261005 L-Glutamate + 0.00793966 Heme + 0.00793966 Mn2+ + 0.409331 Glycine + 0.00793966 Zn2+ + 0.267561 L-Alanine + 0.0424026 GTP + 0.323695 L-Lysine + 0.148326 L-Aspartate + 0.00793966 GSH + 0.00793966 Sulfate + 0.193398 L-Arginine + 0.0261242 CTP + 0.261005 L-Glutamine + 0.216753 L-Serine + 0.00793966 TPP + 0.00793966 Cu2+ + 0.113498 L-Methionine + 0.0282247 UTP + 0.00793966 Ca2+ + 0.0544956 L-Tryptophan + 0.176189 L-Phenylalanine + 41.257 H+ + 0.11104 L-Tyrosine + 0.056954 L-Cysteine + 0.00793966 Tetrahydrofolate + 0.00793966 Cl- + 0.34746 L-Leucine + 0.0149505 dATP + 0.00793966 Putrescine + 0.0819482 L-Histidine + 0.161028 L-Proline + 0.148326 L-Asparagine + 0.00793966 Co2+ + 0.307716 L-Valine + 0.186842 L-Threonine + 0.00793966 Calomide + 0.00793966 10-Formyltetrahydrofolate + 0.00793966 K+ + 0.00793966 Riboflavin + 0.0119244 dGTP + 0.00793966 Mg + 0.00793966 Spermidine + 0.270429 L-Isoleucine + 0.00793966 5-Methyltetrahydrofolate + 0.0119244 dCTP + 0.0149505 TTP + 0.00793966 Siroheme + 0.00180606 Bactoprenyl diphosphate + 0.00793966 Fe2+ + 0.00793966 fe3 + 0.00180606 tcam + 0.00793966 ACP + 0.00793966 2-Demethylmenaquinone 8 + 0.00793966 Menaquinone 8 + 0.00858713 phosphatidylethanolamine dioctadecanoyl + 0.00858713 Phosphatidylglycerol dioctadecanoyl + 0.00793966 Ubiquinone-8 + 0.00180606 Peptidoglycan polymer (n subunits) + 0.00180606 glycerol teichoic acid (n=45), linked, unsubstituted + 0.00180606 glycerol teichoic acid (n=45), linked, D-ala substituted + 0.00180606 glycerol teichoic acid (n=45), linked, glucose substituted + 0.00858713 Diisoheptadecanoylphosphatidylethanolamine + 0.00858713 Dianteisoheptadecanoylphosphatidylethanolamine + 0.00858713 Diisoheptadecanoylphosphatidylglycerol + 0.00858713 Dianteisoheptadecanoylphosphatidylglycerol + 0.00180606 Stearoyllipoteichoic acid (n=24), linked, unsubstituted + 0.00180606 Isoheptadecanoyllipoteichoic acid (n=24), linked, unsubstituted + 0.00180606 Anteisoheptadecanoyllipoteichoic acid (n=24), linked, unsubstituted + 0.00180606 Stearoyllipoteichoic acid (n=24), linked, glucose substituted + 0.00180606 Isoheptadecanoyllipoteichoic acid (n=24), linked, glucose substituted + 0.00180606 Anteisoheptadecanoyllipoteichoic acid (n=24), linked, glucose substituted + 0.00180606 Stearoyllipoteichoic acid (n=24), linked, N-acetyl-D-glucosamine + 0.00180606 Isoheptadecanoyllipoteichoic acid (n=24), linked, N-acetyl-D-glucosamine + 0.00180606 Anteisoheptadecanoyllipoteichoic acid (n=24), linked, N-acetyl-D-glucosamine + 0.00180606 Stearoyllipoteichoic acid (n=24), linked, D-alanine substituted + 0.00180606 Isoheptadecanoyllipoteichoic acid (n=24), linked, D-alanine substituted + 0.00180606 Anteisoheptadecanoyllipoteichoic acid (n=24), linked, D-alanine substituted + 0.00858713 Stearoylcardiolipin (B. subtilis) + 0.00858713 Isoheptadecanoylcardiolipin (B. subtilis) + 0.00858713 Anteisoheptadecanoylcardiolipin (B. subtilis) + Protein biosynthesis + DNA replication + RNA transcription => 45.354 H2O + 41.257 ADP + 41.2491 Phosphate + 0.184896 PPi + 0.00793966 Dimethylbenzimidazole + 0.00793966 Cobinamide + Biomass + 0.00793966 apo-ACP + 0.00722423 Peptidoglycan polymer (n-1 subunits)